33871.0 (lanl/friendlyNets): Reactions with no subsystem (part 2 of 2)
Organism: Coriobacterium glomerans
209 reactions and 162 genes.

- UTP + Pyruvate -> UDP + Phosphoenolpyruvate + H+ in the cytosol. UTP:pyruvate 2-O-phosphotransferase (EC 2.7.1.40), encoded by AEB06441.1.
- Reducedferredoxin + CO2 + Acetyl-CoA + H+ <-> Oxidizedferredoxin + CoA + Pyruvate in the cytosol. pyruvate ferredoxin oxidoreductase (EC 1.2.7.1), encoded by AEB07747.1.
- Pyruvate + CTP -> Phosphoenolpyruvate + H+ + CDP in the cytosol. CTP:pyruvate 2-O-phosphotransferase (EC 2.7.1.40), encoded by AEB06441.1.
- 1,2-Diisopentadecanoyl-sn-glycerol + ATP <-> 1,2-diisopentadecanoyl-sn-glycerol 3-phosphate + ADP in the cytosol. isopentadecanoyl-Diacylglycerol kinase (EC 2.7.1.107), encoded by AEB06947.1.
- CTP + 1,2-diisopentadecanoyl-sn-glycerol 3-phosphate -> PPi + H+ + CDP-1,2-diisopentadecanoylglycerol in the cytosol. isopentadecanoyl-phosphatidate cytidylyltransferase (EC 2.7.7.41), encoded by AEB07002.1.
- Anteisopentadecanoyllipoteichoic acid (n=24), linked, unsubstituted + 24 UDP-N-acetylglucosamine <-> Anteisopentadecanoyllipoteichoic acid (n=24), linked, N-acetyl-D-glucosamine + 24 UDP in the cytosol. anteisopentadecanoyl-lipoteichoic acid synthesis (n=24), linked, N-acetylglucosamine substituted (EC 2.7.8.-), encoded by AEB06777.1.
- 1,2-Diacyl-sn-glycerol dioctadec-11-enoyl + ATP <-> 1,2-dioctadec-11-enoyl-sn-glycerol 3-phosphate + ADP in the cytosol. diacylglycerol kinase (n-C18:1) (EC 2.7.1.107), encoded by AEB06947.1.
- CTP + 1,2-dioctadec-11-enoyl-sn-glycerol 3-phosphate -> PPi + H+ + CDP-1,2-dioctadec-11-enoylglycerol in the cytosol. CDP-diacylglycerol synthetase (n-C18:1) (EC 2.7.7.41), encoded by AEB07002.1.
- 1,2-Diacyl-sn-glycerol dihexadecanoyl + ATP -> 1,2-dihexadecanoyl-sn-glycerol 3-phosphate + ADP in the cytosol. diacylglycerol kinase (n-C16:0) (EC 2.7.1.107), encoded by AEB06947.1.
- CTP + 1,2-dihexadecanoyl-sn-glycerol 3-phosphate -> PPi + H+ + CDP-1,2-dihexadecanoylglycerol in the cytosol. CDP-diacylglycerol synthetase (n-C16:0) (EC 2.7.7.41), encoded by AEB07002.1.
- Undecaprenyl-diphospho-N-acetylmuramoyl-(N-acetylglucosamine)-L-alanyl-D-glutamyl-L-lysyl-D-alanyl-D-alanine + ATP + NH3 -> Undecaprenyl-diphospho-N-acetylmuramoyl-(N-acetylglucosamine)-L-alanyl-D-glutaminyl-L-lysyl-D-alanyl-D-alanine + ADP + Phosphate + H+ in the cytosol. Undecaprenyl-diphospho-N-acetylmuramoyl-(N-acetylglucosamine)- (EC 6.3.1.2), encoded by AEB07555.1.
- dATP + H+ + GMP <-> dADP + GDP in the cytosol. guanylate kinase (GMP:dATP), encoded by AEB07130.1.
- -> RNA transcription in the cytosol. RNA transcription, encoded by (AEB07438.1 or AEB07437.1) and AEB07160.1 and AEB07145.1 and AEB07403.1 and (AEB07438.1 or AEB07437.1) and AEB07152.1.
- two linked disacharide pentapeptide and tetrapeptide murein units (uncrosslinked, middle of chain) + H2O <-> D-Alanine + two linked disacharide tetrapeptide murein units (uncrosslinked, middle of chain) in the cytosol. murein D,D-carboxypeptidase (murein5p4p) (periplasm) (EC 3.4.16.4), encoded by AEB06486.1.
- UDP-N-acetylmuramoyl-L-alanyl-D-gamma-glutamyl-meso-2,6-diaminopimelate-D-alanine + H2O <-> UDP-N-acetylmuramoyl-L-alanyl-D-gamma-glutamyl-meso-2-6-diaminopimelate + D-Alanine in the cytosol. UDP-N-acetylmuramoyl-L-alanyl-D-gamma-glutamyl-meso-2,6-diaminopimelate-D-alanine L,D-carboxypeptidase, encoded by AEB06195.1.
- two disacharide linked murein units, pentapeptide crosslinked tetrapeptide (A2pm->D-ala) (middle of chain) + H2O <-> D-Alanine + two disacharide linked murein units, tetrapeptide corsslinked tetrapeptide (A2pm->D-ala) (middle of chain) in the cytosol. murein D,D-carboxypeptidase (murein5px4p) (periplasm) (EC 3.4.16.4), encoded by AEB06486.1.
- 45 ATP + 45 D-Alanine + Prenol-45n teichoic acid -> 45 PPi + 45 AMP + 90 H+ + Prenol-45n teichoic acid-alanine substituted in the cytosol. D-alanine-poly(phosphoribitol) ligase (EC 6.1.1.13), no gene assigned.
- 24 ATP + 24 D-Alanine + Stearoyllipoteichoic acid (n=24), linked, unsubstituted -> 24 PPi + 24 AMP + 48 H+ + Stearoyllipoteichoic acid (n=24), linked, D-alanine substituted in the cytosol. stearoyl-lipoteichoic acid synthesis (n=24), unlinked, D-alanine substituted, no gene assigned.
- two disacharide linked murein units, tetrapeptide corsslinked tetrapeptide (A2pm->D-ala) (middle of chain) + H2O <-> two linked disacharide tetrapeptide murein units (uncrosslinked, middle of chain) in the cytosol. murein D,D-endopeptidase (murein4px4p) (periplasm), encoded by AEB06486.1.
- Ala-Leu + H2O -> L-Alanine + L-Leucine in the cytosol. aminopeptidase (EC 3.4.13.18), encoded by AEB07409.1 or AEB07104.1.
- fa12 + ATP + CoA -> fa12coa + PPi + AMP in the cytosol. FACOAL170(anteiso) (EC 6.2.1.3), encoded by AEB06565.1.
- -> Protein biosynthesis in the cytosol. Protein biosynthesis, encoded by AEB07472.1 or (AEB07569.1 and AEB07496.1 and AEB06473.1 and AEB06987.1 and AEB07875.1 and AEB07479.1 and AEB07454.1 and AEB07429.1 and AEB06975.1 and AEB07413.1 and AEB07415.1 and AEB06997.1 and AEB07418.1 and AEB06729.1 and AEB06928.1 and AEB07406.1 and AEB07527.1 and AEB07561.1 and AEB07425.1 and AEB07163.1 and AEB06728.1 and AEB07428.1 and AEB07433.1 and AEB07536.1 and AEB07528.1 and AEB07432.1 and AEB06921.1 and AEB07393.1 and AEB07250.1 and AEB07422.1 and AEB07535.1 and AEB07899.1 and AEB07873.1 and AEB06778.1 and AEB07430.1 and AEB07537.1 and AEB07419.1 and AEB07126.1 and AEB07412.1 and AEB06990.1 and AEB07431.1 and AEB07154.1 and AEB07475.1 and AEB07110.1 and AEB07426.1 and AEB07185.1 and AEB06938.1 and AEB07423.1 and AEB06981.1 and AEB07471.1 and AEB07416.1 and AEB06986.1 and AEB07470.1 and AEB07417.1 and AEB07877.1 and AEB07407.1 and AEB07435.1 and AEB07586.1 and AEB06955.1 and AEB07414.1 and AEB07402.1 and AEB07404.1 and AEB07189.1 and AEB06810.1 and AEB07173.1 and AEB07436.1 and AEB07587.1 and AEB07405.1 and AEB07427.1 and AEB06369.1 and AEB07424.1 and AEB06974.1 and AEB07421.1) or AEB07453.1 or AEB06177.1.
- 2-Demethylmenaquinol 8 + Fumarate <-> 2-Demethylmenaquinone 8 + Succinate in the cytosol. fumarate reductase (EC 1.3.99.1), encoded by AEB06656.1 or AEB06656.1.
- Menaquinol 8 + Fumarate <-> Menaquinone 8 + Succinate in the cytosol. fumarate reductase (EC 1.3.99.1), encoded by AEB06656.1 or AEB06656.1.
- L-Lactate + Menaquinone 8 -> Pyruvate + Menaquinol 8 in the cytosol. L-Lactate dehydrogenase (menaquinone) (EC 1.1.2.3), encoded by AEB06833.1 or AEB07607.1.
- S-Adenosyl-L-methionine + 2-Demethylmenaquinone 8 -> S-Adenosyl-homocysteine + H+ + Menaquinone 8 in the cytosol. S-adenosylmethione:2-demethylmenaquinone methyltransferase, no gene assigned.
- ATP + Phosphate <-> ADP + PPi in the cytosol. polyphosphate kinase (EC 2.7.4.1), encoded by AEB06861.1.
- GDP-L-rhamnose + NADP <-> GDP-4-oxo-L-rhamnose + NADPH + H+ in the cytosol. dTDP-6-deoxy-L-mannose:NADP+ 4-oxidoreductase (EC 1.1.1.133), encoded by AEB07222.1.
- NAD + D-mannitol-1-phosphate <-> NADH + H+ + D-fructose-6-phosphate in the cytosol. D-Mannitol-1-phosphate:NAD+ 5-oxidoreductase (EC 1.1.1.17), encoded by AEB06681.1.
- D-mannose-6-phosphate <-> D-fructose-6-phosphate in the cytosol. D-mannose-6-phosphate aldose-ketose-isomerase (EC 5.3.1.8), encoded by AEB07560.1.
- D-glucose-6-phosphate <-> D-fructose-6-phosphate in the cytosol. D-glucose-6-phosphate aldose-ketose-isomerase (EC 5.3.1.9), encoded by AEB06814.1.
- N-Acetyl-D-glucosamine(anhydrous)N-Acetylmuramyl-tripeptide + H2O <-> L-alanine-D-glutamate-meso-2,6-diaminoheptanedioate + N-Acetyl-D-glucosamine(anhydrous)N-Acetylmuramic acid in the cytosol. N-Acetyl-D-glucosamine(anhydrous)N-Acetylmuramyl-tripeptide amidase, encoded by AEB06330.1.
- 1,6-anhydrous-N-Acetylmuramyl-tripeptide + H2O <-> 1,6-anhydrous-N-Acetylmuramate + L-alanine-D-glutamate-meso-2,6-diaminoheptanedioate in the cytosol. anhydrous-N-Acetylmuramyl-tripeptide amidase, encoded by AEB06330.1.
- 1,6-anhydrous-N-Acetylmuramyl-tetrapeptide + H2O <-> L-alanine-D-glutamate-meso-2,6-diaminoheptanedioate-D-alanine + 1,6-anhydrous-N-Acetylmuramate in the cytosol. anhydrous-N-Acetylmuramyl-tetrapeptide amidase, encoded by AEB06330.1.
- N-Acetyl-D-glucosamine(anhydrous)N-Acetylmuramyl-tetrapeptide + H2O <-> L-alanine-D-glutamate-meso-2,6-diaminoheptanedioate-D-alanine + N-Acetyl-D-glucosamine(anhydrous)N-Acetylmuramic acid in the cytosol. N-Acetyl-D-glucosamine(anhydrous)N-Acetylmuramyl-tetrapeptide amidase, encoded by AEB06330.1.
- 1,2-Diisohexadecanoyl-sn-glycerol + ATP -> ADP + 1,2-diisohexadecanoyl-sn-glycerol 3-phosphate in the cytosol. isohexadecanoyl-Diacylglycerol kinase (EC 2.7.1.107), encoded by AEB06947.1.
- 1,2-diisohexadecanoyl-sn-glycerol 3-phosphate + CTP -> CDP-1,2-diisohexadecanoylglycerol + PPi + H+ in the cytosol. isohexadecanoyl-phosphatidate cytidylyltransferase (EC 2.7.7.41), encoded by AEB07002.1.
- 2-Acyl-sn-glycero-3-phosphoglycerol tetradec-7-enoyl + H2O -> H+ + Glycerophosphoglycerol + tetradecenoate in the cytosol. Lysophospholipase L2 (2-acylglycerophosphoglycerol, n-C14:1) (EC 3.1.1.5), encoded by AEB06607.1 or AEB06900.1.
- 1,2-Diacyl-sn-glycerol dioctadecanoyl + ATP -> ADP + 1,2-dioctadecanoyl-sn-glycerol 3-phosphate in the cytosol. diacylglycerol kinase (n-C18:0) (EC 2.7.1.107), encoded by AEB06947.1.
- 1,2-dioctadecanoyl-sn-glycerol 3-phosphate + CTP -> CDP-1,2-dioctadecanoylglycerol + PPi + H+ in the cytosol. CDP-diacylglycerol synthetase (n-C18:0) (EC 2.7.7.41), encoded by AEB07002.1.
- L-Serine + CDP-1,2-dioctadecanoylglycerol -> CMP + 2 H+ + phosphatidylserine dioctadecanoyl in the cytosol. Phosphatidylserine syntase (n-C18:0) (EC 2.7.8.8), no gene assigned.
- phosphatidylserine dioctadecanoyl + 2 H+ -> CO2 + phosphatidylethanolamine dioctadecanoyl in the cytosol. Phosphatidylserine decarboxylase (n-C18:0) (EC 4.1.1.65), no gene assigned.
- ATP + fructoselysine -> fructoselysine Phosphate + ADP in the cytosol. Fructoselysine Kinase, encoded by AEB06821.1 or AEB06822.1.
- 1-Deoxy-D-xylulose + ATP -> ADP + H+ + 1-deoxy-D-xylulose5-phosphate in the cytosol. 1-Deoxy-D-xylulose kinase (EC 2.7.1.-), encoded by AEB06908.1 or AEB07816.1.
- H2O + 1,3-Bisphospho-D-glycerate -> Phosphate + H+ + 3-Phosphoglycerate in the cytosol. 3-Phospho-D-glyceroyl phosphate phosphohydrolase (EC 3.6.1.7), encoded by AEB07391.1.
- D-Fructose + ATP -> ADP + H+ + D-fructose-6-phosphate in the cytosol. ATP:D-fructose 6-phosphotransferase (EC 2.7.1.1, 2.7.1.4), encoded by AEB07666.1.
- H2O + Arbutin-6P <-> D-glucose-6-phosphate + Quinol in the cytosol. Arbutin 6-phosphate glucohydrolase (EC 3.2.1.86), encoded by AEB07548.1 or AEB07049.1 or AEB07667.1 or AEB07542.1 or AEB07274.1 or AEB07701.1 or AEB06286.1 or AEB07669.1.
- Octadecenoyl-ACP + H+ + 1-octadec-11-enoyl-sn-glycerol 3-phosphate -> ACP + 1,2-dioctadec-11-enoyl-sn-glycerol 3-phosphate in the cytosol. 1-octadec-7-enoyl-sn-glycerol 3-phosphate O-acyltransferase (n-C18:1) (EC 2.3.1.51), encoded by AEB07018.1.
- H2O + Salicin-6P -> D-glucose-6-phosphate + Saligenin in the cytosol. 6-phospho-beta-glucosidase, encoded by AEB07548.1 or AEB07049.1 or AEB07667.1 or AEB07542.1 or AEB07274.1 or AEB07701.1 or AEB06286.1 or AEB07669.1.
- 1,2-Diisoheptadecanoyl-sn-glycerol + ATP <-> 1,2-diisoheptadecanoyl-sn-glycerol 3-phosphate + ADP in the cytosol. isoheptadecanoyl-Diacylglycerol kinase (EC 2.7.1.107), encoded by AEB06947.1.
- CTP + 1,2-diisoheptadecanoyl-sn-glycerol 3-phosphate -> PPi + H+ + CDP-1,2-diisoheptadecanoylglycerol in the cytosol. isoheptadecanoyl-phosphatidate cytidylyltransferase (EC 2.7.7.41), encoded by AEB07002.1.
- Citrate <-> Acetate + Oxaloacetate in the cytosol. citrate oxaloacetate-lyase (forming acetate from the pro-S carboxymethyl group of citrate) (EC 4.1.3.6), encoded by AEB06691.1 or AEB06689.1 or AEB06690.1.
- Isopentadecanoyllipoteichoic acid (n=24), linked, unsubstituted + 24 UDP-N-acetylglucosamine <-> Isopentadecanoyllipoteichoic acid (n=24), linked, N-acetyl-D-glucosamine + 24 UDP in the cytosol. isopentadecanoyl-lipoteichoic acid synthesis (n=24), linked, N-acetylglucosamine substituted (EC 2.7.8.-), encoded by AEB06777.1.
- 1,2-Dianteisopentadecanoyl-sn-glycerol + ATP <-> ADP + 1,2-dianteisopentadecanoyl-sn-glycerol 3-phosphate in the cytosol. anteisopentadecanoyl-Diacylglycerol kinase (EC 2.7.1.107), encoded by AEB06947.1.
- 1,2-dianteisopentadecanoyl-sn-glycerol 3-phosphate + CTP -> PPi + H+ + CDP-1,2-dianteisopentadecanoylglycerol in the cytosol. anteisopentadecanoyl-phosphatidate cytidylyltransferase (EC 2.7.7.41), encoded by AEB07002.1.
- 2-Acyl-sn-glycero-3-phosphoethanolamine tetradec-7-enoyl + H2O -> H+ + Glycerophosphoethanolamine + tetradecenoate in the cytosol. Lysophospholipase L2 (2-acylglycerophosphoethanolamine, n-C14:1) (EC 3.1.1.5), encoded by AEB06607.1 or AEB06900.1.
- fa1 + ATP + CoA -> fa1coa + PPi + AMP in the cytosol. FACOAL140(ISO) (EC 6.2.1.3), encoded by AEB06565.1.
- fa11 + ATP + CoA -> fa11coa + PPi + AMP in the cytosol. FACOAL170(ISO) (EC 6.2.1.3), encoded by AEB06565.1.
- H2O + H+ + L-2-Lysophosphatidylethanolamine -> Glycerophosphoethanolamine + ocdca in the cytosol. Lysophospholipase L1 (2-acylglycerophosphoethanolamine, n-C18:0) (periplasm) (EC 3.1.1.5), encoded by AEB06607.1 or AEB06900.1.
- fa3 + ATP + CoA -> fa3coa + PPi + AMP in the cytosol. FACOAL150(ISO) (EC 6.2.1.3), encoded by AEB06565.1.
- 3-Hydroxyisobutyrate + NAD <-> 3-Oxo-2-methylpropanoate + NADH + H+ in the cytosol. 3-Hydroxy-2-methylpropanoate:NAD+ oxidoreductase (EC 1.1.1.31), encoded by AEB06707.1.
- Isohexadecanoyllipoteichoic acid (n=24), linked, unsubstituted + 24 UDP-N-acetylglucosamine <-> Isohexadecanoyllipoteichoic acid (n=24), linked, N-acetyl-D-glucosamine + 24 UDP in the cytosol. isohexadecanoyl-lipoteichoic acid synthesis (n=24), linked, N-acetylglucosamine substituted (EC 2.7.8.-), encoded by AEB06777.1.
- 2-tetradec-7-enoyl-sn-glycerol 3-phosphate + H2O -> 2 H+ + Glycerol-3-phosphate + tetradecenoate in the cytosol. Lysophospholipase L2 (2-acylglycerophosphotidate, n-C14:1) (EC 3.1.1.5), encoded by AEB06607.1 or AEB06900.1.
- three disacharide linked murein units (tetrapeptide crosslinked tetrapeptide (A2pm->D-ala) & tetrapeptide corsslinked tetrapeptide (A2pm->D-ala)) (middle of chain) + H2O <-> three disacharide linked murein units (tetrapeptide crosslinked tetrapeptide (A2pm->D-ala), one uncrosslinked tetrapaptide) (middle of chain) in the cytosol. murein D,D-endopeptidase (murein4px4px4p) (periplasm), encoded by AEB06486.1.
- 1,2-Diacyl-sn-glycerol didodecanoyl + ATP -> ADP + 1,2-didodecanoyl-sn-glycerol 3-phosphate in the cytosol. diacylglycerol kinase (n-C12:0) (EC 2.7.1.107), encoded by AEB06947.1.
- 1,2-didodecanoyl-sn-glycerol 3-phosphate + CTP -> CDP-1,2-didodecanoylglycerol + PPi + H+ in the cytosol. CDP-diacylglycerol synthetase (n-C12:0) (EC 2.7.7.41), encoded by AEB07002.1.
- cellobiose 6-phoshate + H2O -> D-Glucose + D-glucose-6-phosphate in the cytosol. 6-phospho-beta-D-glucosyl-(1->4)-D-glucose 6-phosphoglucohydrolase (EC 3.2.1.86), encoded by AEB07548.1 or AEB07049.1 or AEB07667.1 or AEB07542.1 or AEB07274.1 or AEB07701.1 or AEB06286.1 or AEB07669.1.
- ATP + NH3 + Undecaprenyl-diphospho-N-acetylmuramoyl--N-acetylglucosamine-L-ala-D-glu-meso-2-6-diaminopimeloyl-D-ala-D-ala -> Undecaprenyl-diphospho-N-acetylmuramoyl-(N-acetylglucosamine)-L-alanyl-D-glutaminyl-meso-2,6-diaminopimeloyl-D-alanyl-D-alanine + ADP + Phosphate + H+ in the cytosol. Undecaprenyl-diphospho-N-acetylmuramoyl-(N-acetylglucosamine)- (EC 6.3.1.2), encoded by AEB07555.1.
- Phosphate + Maltohexaose <-> Glucose-1-phosphate + Maltopentaose in the cytosol. Maltodextrin phosphorylase (maltohexaose), encoded by AEB07178.1.
- Maltopentaose + Phosphate <-> Glucose-1-phosphate + Maltotetraose in the cytosol. Maltodextrin phosphorylase (maltopentaose), encoded by AEB07178.1.
- Phosphate + Glycogen <-> Glucose-1-phosphate + glycogen(n-1) in the cytosol. 1,4-alpha-glucan-branching enzyme, encoded by AEB07178.1.
- glycogen(n-1) + ADPglucose <-> Glycogen + ADP in the cytosol. glycogen synthase (ADPGlc) (EC 2.4.1.21), encoded by AEB07181.1.
- Myristoyllipoteichoic acid (n=24), linked, unsubstituted + 24 UDP-N-acetylglucosamine <-> Myristoyllipoteichoic acid (n=24), linked, N-acetyl-D-glucosamine + 24 UDP in the cytosol. myristoyl-lipoteichoic acid synthesis (n=24), linked, N-acetylglucosamine substituted (EC 2.7.8.-), encoded by AEB06777.1.
- Cystathionine + H2O -> NH3 + Pyruvate + Homocysteine in the cytosol. Cystathionine L-homocysteine-lyase (deaminating) (EC 4.4.1.8), encoded by AEB06233.1.
- H2O + NAD + AIR <-> NADH + 2 Formate + 4 H+ + 4-Amino-5-phosphomethyl-2-methylpyrimidine in the cytosol. 4-amino-2-methyl-5-phosphomethylpyrimidine synthetase, encoded by AEB07327.1.
- 1,2-Diisotetradecanoyl-sn-glycerol + ATP <-> ADP + 1,2-diisotetradecanoyl-sn-glycerol 3-phosphate in the cytosol. isotetradecanoyl-Diacylglycerol kinase (EC 2.7.1.107), encoded by AEB06947.1.
- 1,2-diisotetradecanoyl-sn-glycerol 3-phosphate + CTP -> CDP-1,2-diisotetradecanoylglycerol + PPi + H+ in the cytosol. isotetradecanoyl-phosphatidate cytidylyltransferase (EC 2.7.7.41), encoded by AEB07002.1.
- Isotetradecanoyllipoteichoic acid (n=24), linked, unsubstituted + 24 UDP-N-acetylglucosamine <-> Isotetradecanoyllipoteichoic acid (n=24), linked, N-acetyl-D-glucosamine + 24 UDP in the cytosol. isotetradecanoyl-lipoteichoic acid synthesis (n=24), linked, N-acetylglucosamine substituted (EC 2.7.8.-), encoded by AEB06777.1.
- ATP + PPi + H+ <-> ADP + Triphosphate in the cytosol. polyphosphate kinase (EC 2.7.4.1), encoded by AEB06861.1.
- AMP + Triphosphate <-> ADP + PPi in the cytosol. adenylate kinase (Inorganic triphosphate), encoded by AEB07410.1.
- H2O + TTP -> PPi + 2 H+ + dTMP in the cytosol. Nucleoside triphosphate pyrophosphorylase (dttp) (EC 3.6.1.-), encoded by AEB06343.1.
- 1,2-Diacyl-sn-glycerol ditetradecanoyl + ATP -> ADP + 1,2-ditetradecanoyl-sn-glycerol 3-phosphate in the cytosol. diacylglycerol kinase (n-C14:0) (EC 2.7.1.107), encoded by AEB06947.1.
- NAD + 4-(Phosphonooxy)-threonine -> 3-Amino-2-oxopropyl phosphate + NADH + CO2 in the cytosol. 4-(phosphonooxy)threonine:NAD oxidoreductase (EC 1.1.1.262), encoded by AEB06449.1.
- 1,2-Diacyl-sn-glycerol dihexadec-9-enoyl + ATP -> ADP + 1,2-dihexadec-9-enoyl-sn-glycerol 3-phosphate in the cytosol. diacylglycerol kinase (n-C16:1) (EC 2.7.1.107), encoded by AEB06947.1.
- 1,2-dihexadec-9-enoyl-sn-glycerol 3-phosphate + CTP -> CDP-1,2-dihexadec-9-enoylglycerol + PPi + H+ in the cytosol. CDP-diacylglycerol synthetase (n-C16:1) (EC 2.7.7.41), encoded by AEB07002.1.
- 5-Hydroxyisourate + H2O -> CO2 + H+ + (R)-Allantoin in the cytosol. rxn04132, no gene assigned.
- H2O + 5-Hydroxyisourate -> CO2 + H+ + Allantoin in the cytosol. rxn04133, no gene assigned.
- Allantoin + H2O <-> Allantoate in the cytosol. Allantoin amidohydrolase (EC 3.5.2.5), encoded by AEB07736.1.
- NH3 + Glyoxalate -> H2O + Iminoglycine in the cytosol. RXN-13329, no gene assigned.
- all-trans-Heptaprenyl diphosphate + Isopentenyldiphosphate -> Farnesylfarnesylgeraniol + PPi + H+ in the cytosol. rxn12008 (EC 2.5.1.-), no gene assigned.
- Succinylbenzoyl-CoA -> CoA + 1-4-Dihydroxy-2-naphthoate in the cytosol. O-Succinylbenzoyl-CoA 1,4-dihydroxy-2-naphthoate-lyase (EC 4.1.3.36), no gene assigned.
- 30 UDP-N-acetyl-D-galactosamine + H2O + 30 UDP-glucose -> 30 UDP + 30 H+ + 30 UMP + tcam in the cytosol. TECA4S, no gene assigned.
- ATP + H2CO3 + AIR -> ADP + Phosphate + H+ + 5'-Phosphoribosyl-4-carboxy-5-aminoimidazole in the cytosol. NCAIR synthetase and NCAIR mutase, no gene assigned.
- H2O + Fructoselysine 6-phosphate -> L-Lysine + H+ + D-glucose-6-phosphate in the cytosol. rxn11511 (EC 3.5.-.-), no gene assigned.
- UDP-glucose + 1,2-Diacyl-sn-glycerol dioctadecanoyl -> Monoglucosyl-1,2 distearoylglycerol + UDP in the cytosol. stearoyl-UDP-glucosyltransferase (monoglucosyl), no gene assigned.
- UDP-glucose + Monoglucosyl-1,2 distearoylglycerol -> UDP + Diglucosyl-1,2 distearoylglycerol in the cytosol. stearoyl-UDP-glucosyltransferase (diglucosyl), no gene assigned.
- 24 CDPglycerol + Diglucosyl-1,2 distearoylglycerol -> 24 CMP + 24 H+ + Stearoyllipoteichoic acid (n=24), linked, unsubstituted in the cytosol. stearoyl-lipoteichoic acid synthesis (n=24), linked, unsubstituted (EC 2.7.8.12), no gene assigned.
- Stearoyllipoteichoic acid (n=24), linked, unsubstituted + 24 UDP-N-acetylglucosamine <-> Stearoyllipoteichoic acid (n=24), linked, N-acetyl-D-glucosamine + 24 UDP in the cytosol. stearoyl-lipoteichoic acid synthesis (n=24), linked, N-acetylglucosamine substituted (EC 2.7.8.-), encoded by AEB06777.1.
- 24 UDP-glucose + Stearoyllipoteichoic acid (n=24), linked, unsubstituted -> 24 UDP + Stearoyllipoteichoic acid (n=24), linked, glucose substituted in the cytosol. stearoyl-lipoteichoic acid synthesis (n=24), linked, glucose substituted (EC 2.4.1.52), no gene assigned.
- H2O + Adenosine 3-5-bisphosphate -> Phosphate + AMP in the cytosol. Adenosine 3',5'-bisphosphate 3'-phosphohydrolase (EC 3.1.3.7), no gene assigned.
- 45 CDPglycerol + N-Acetyl-beta-D-mannosaminyl-1,4-N-acetyl-D- glucosaminyldiphosphoundecaprenol -> 45 CMP + 45 H+ + Prenol-45n teichoic acid in the cytosol. CDP-glycerol:poly(glycerophosphate) glycerophosphotransferase (EC 2.7.8.12), no gene assigned.
- 45 UDP-glucose + Prenol-45n teichoic acid -> 45 UDP + Prenol-45n teichoic acid-glucose substituted in the cytosol. Poly(glycerol-phosphate) alpha-glucosyltransferase (EC 2.4.1.52), no gene assigned.
- H2O + (2R)-2-azaniumyl-4-{[(2R)-2-azaniumyl-2-carboxylatoethyl]sulfanyl}butanoate -> L-Cysteine + L-Homoserine in the cytosol. CYSTATHIONASE-RXN, no gene assigned.
- H2O + LACT -> beta-D-Glucose + Galactose in the cytosol. BETAGALACTOSID-RXN, no gene assigned.
- Galactose -> alpha-D-Galactose in the cytosol. ALDOSE1EPIM-RXN, no gene assigned.
- H2O + AIR -> 2 Formate + 4 H+ + 4-Amino-5-phosphomethyl-2-methylpyrimidine in the cytosol. 4-amino-2-methyl-5-phosphomethylpyrimidine synthetase, no gene assigned.
- Chlorophyll b + NADP -> 7(1)-Hydroxychlorophyll a + NADPH + O2 in the cytosol. RXN-7678, no gene assigned.
- H2S2O3 + O-Acetyl-L-serine + trdrd -> Acetate + Sulfite + H+ + L-Cysteine + trdox in the cytosol. O3-acetyl-L-serine:thiosulfate 2-amino-2-carboxyethyltransferase (reducing, L-cysteine-forming) (EC 2.5.1.47, 2.5.1.49), encoded by AEB06737.1.
- Peptide-L-methionine + H2O + trdox <-> Peptide-L-methionine (R)-S-oxide + trdrd in the cytosol. peptide-methionine:thioredoxin-disulfide S-oxidoreductase (EC 1.8.4.12), encoded by AEB06506.1.